Cardiolipin Biosynthesis CL(a-13:0/15:0/16:0/i-21:0) (SMP0678626)

Organism: Rattus norvegicus
Category: Metabolite Pathway / Metabolic
Propagated by homology from SMP0232015

Summary
Cardiolipin (CL) is an important component of the inner mitochondrial membrane where it constitutes about 20% of the total lipid composition. It is essential for the optimal function of numerous enzymes that are involved in mitochondrial energy metabolism (Wikipedia). Cardiolipin biosynthesis occurs mainly in the mitochondria, but there also exists an alternative synthesis route for CDP-diacylglycerol that takes place in the endoplasmic reticulum. This second route may supplement this pathway. All membrane-localized enzymes are coloured dark green in the image. First, dihydroxyacetone phosphate (or glycerone phosphate) from glycolysis is used by the cytosolic enzyme glycerol-3-phosphate dehydrogenase [NAD(+)] to synthesize sn-glycerol 3-phosphate. Second, the mitochondrial outer membrane enzyme glycerol-3-phosphate acyltransferase esterifies an acyl-group to the sn-1 position of sn-glycerol 3-phosphate to form 1-acyl-sn-glycerol 3-phosphate (lysophosphatidic acid or LPA). Third, the enzyme 1-acyl-sn-glycerol-3-phosphate acyltransferase converts LPA into phosphatidic acid (PA or 1,2-diacyl-sn-glycerol 3-phosphate) by esterifying an acyl-group to the sn-2 position of the glycerol backbone. PA is then transferred to the inner mitochondrial membrane to continue cardiolipin synthesis. Fourth, magnesium-dependent phosphatidate cytidylyltransferase catalyzes the conversion of PA into CDP-diacylglycerol. Fifth, CDP-diacylglycerol--glycerol-3-phosphate 3-phosphatidyltransferase synthesizes phosphatidylglycerophosphate (PGP). Sixth, phosphatidylglycerophosphatase and protein-tyrosine phosphatase dephosphorylates PGP to form phosphatidylglycerol (PG). Last, cardiolipin synthase catalyzes the synthesis of cardiolipin by transferring a phosphatidyl group from a second CDP-diacylglycerol to PG. It requires a divalent metal cation cofactor.

References
PMID 15057822, PMID 22673903, PMID 15489334, PMID 15632090